28133.90 (emmamglass/PATHGENN): Pantothenate and CoA biosynthesis
Organism: Prevotella nigrescens
11 reactions and 8 genes.
The model file names no subsystems; reactions are grouped by the subsystem or pathway that their identifiers have in BiGG, VMH, KEGG or MetaCyc, so a group may be only a fragment of its pathway.
The model names genes by KEGG entries, such as sdz:Asd1617_00381. These are probably homologs, not this organism's own genes.

1. (R)-Pantoate:NADP+ 2-oxidoreductase (rxn37906_c), EC 1.1.1.169
   Pantoate + NADP <=> 2-Dehydropantoate + NADPH + H+  (cytosol)
   Genes: sdz:Asd1617_00381

2. 3-CH3-2-OXOBUTANOATE-OH-CH3-XFER-RXN (rxn30578_c), EC 2.1.2.11
   H2O + 3-Methyl-2-oxobutanoate + 5-10-Methylenetetrahydrofolate <=> Tetrahydrofolate + 2-Dehydropantoate  (cytosol)
   Genes: pit:PIN17_0300

3. CoA:apo-[acyl-carrier-protein] pantetheinephosphotransferase (rxn06023_c), EC 2.7.8.-, 2.7.8.7
   apo-ACP + CoA <=> Adenosine 3-5-bisphosphate + ACP  (cytosol)
   Genes: pit:PIN17_A1598

4. ATP:pantothenate 4'-phosphotransferase (rxn02128_c), EC 2.7.1.33, 2.7.1.34
   Pantetheine + ATP <=> Phosphopantetheine + ADP + H+  (cytosol)
   Genes: pit:PIN17_A1404

5. Pantetheine-Phosphate Adenylyltransferase (rxn32643_c), EC 2.7.7.3
   ATP + Phosphopantetheine => PPi + Dephospho-CoA  (cytosol)
   Genes: pit:PIN17_A0516

6. Dephospho-Coa Kinase (rxn33067_c), EC 2.7.1.24
   Dephospho-CoA + ATP => ADP + CoA + H+  (cytosol)
   Genes: pdt:Prede_1602 or pit:PIN17_A1131

7. ATP:pantothenate 4'-phosphotransferase (rxn03047_c), EC 2.7.1.33
   N-Pantothenoylcysteine + ATP <=> (R)-4'-Phosphopantothenoyl-L-cysteine + ADP + H+  (cytosol)
   Genes: pit:PIN17_A1404

8. N-[(R)-4'-Phosphopantothenoyl]-L-cysteine carboxy-lyase (rxn02341_c), EC 4.1.1.36
   (R)-4'-Phosphopantothenoyl-L-cysteine + H+ => CO2 + Phosphopantetheine  (cytosol)
   Genes: pit:PIN17_0441

9. ATP:pantothenate 4-phosphotransferase (R03018_c)
   H2O [cytosol] + ATP [cytosol] + PAN [extracellular] => ADP [cytosol] + Phosphate [cytosol] + H+ [cytosol] + PAN [cytosol]

10. ATP:pantothenate 4'-phosphotransferase (rxn12510_c), EC 2.7.1.33
   ATP + PAN <=> 4-phosphopantothenate + ADP + H+  (cytosol)
   Genes: pit:PIN17_A1404

11. (R)-4'-Phosphopantothenate:L-Cysteine Ligase (rxn09177_c), EC 6.3.2.5
   4-phosphopantothenate + CTP + L-Cysteine => PPi + CMP + 2 H+ + (R)-4'-Phosphopantothenoyl-L-cysteine  (cytosol)
   Genes: pit:PIN17_0441